AGORA2 Enterobacter aerogenes KCTC 2190: Alanine and aspartate metabolism
Organism: Enterobacter aerogenes KCTC 2190
13 reactions and 17 genes.

1. Alanine glyoxylate aminotransferase (irreversible), EC 2.6.1.44
   L-alanine + glyoxylate => Glycine + Pyruvate  (cytosol)
   Genes: g.55.peg.3002 and g.55.peg.3002

2. Alanine Racemase, EC 5.1.1.1
   L-alanine <=> D-alanine  (cytosol)
   Genes: 1028307.3.1689.peg or 1028307.3.4400.peg

3. D-alanine--D-alanine ligase (EC 6.3.2.4)
   2 D-alanine + ATP => ADP + D-Alanyl-D-alanine + H+ + phosphate  (cytosol)

4. D-Amino acid dehydrogenase, EC 1.4.99.1
   D-alanine + FAD + H2O => FADH2 + Ammonium + Pyruvate  (cytosol)
   Genes: g.55.peg.3718 or g.55.peg.2631

5. N-Acetyl-L-Aspartate Amidohydrolase, EC 3.5.1.15
   N-acetyl-L-aspartate(2-) + H2O => Acetate + L-aspartate  (cytosol)
   Genes: g.55.peg.3688

6. Argininosuccinate Synthase, EC 6.3.4.5
   L-aspartate + ATP + L-citrulline => AMP + N(omega)-(L-Arginino)succinate + H+ + Diphosphate  (cytosol)
   Genes: 1028307.3.857_23.peg

7. Argininosuccinate Lyase, EC 4.3.2.1
   N(omega)-(L-Arginino)succinate <=> L-arginine + Fumarate  (cytosol)
   Genes: 1028307.3.1523_26.peg or 1028307.3.3311_25.peg

8. Asparagine Synthase (Glutamine-Hydrolysing), EC 6.3.5.4
   L-aspartate + ATP + L-glutamine + H2O => AMP + L-asparagine + L-glutamate + H+ + Diphosphate  (cytosol)
   Genes: 1028307.3.2791_11.peg

9. L Aspartate ammonia ligase ADP forming
   L-aspartate + ATP + Ammonium <=> ADP + L-asparagine + H+ + phosphate  (cytosol)
   Genes: g.55.peg.4283

10. L-Asparagine Amidohydrolase / Cyanoamino Acid Metabolism / Nitrogen Metabolism Ec:3.5.1.1 Ec:3.5.1.38
   L-asparagine + H2O => L-aspartate + Ammonium  (cytosol)
   Genes: 1028307.3.4320_16.peg

11. asparagine synthetase, EC 6.3.1.1
   L-aspartate + ATP + Ammonium => AMP + L-asparagine + H+ + Diphosphate  (cytosol)
   Genes: 1028307.3.1435.peg

12. L-aspartase, EC 4.3.1.1
   L-aspartate => Fumarate + Ammonium  (cytosol)
   Genes: 1028307.3.peg.1512 or 1028307.3.peg.1661 or 1028307.3.peg.2128

13. Aspartate Transaminase, EC 2.6.1.1
   2-Oxoglutarate + L-aspartate <=> L-glutamate + Oxaloacetate  (cytosol)
   Genes: 1028307.3.3045.peg

Genes: g.55.peg.3002, 1028307.3.1689.peg, 1028307.3.4400.peg, 1028307.3.1523_26.peg, 1028307.3.3311_25.peg, 1028307.3.857_23.peg, 1028307.3.2791_11.peg, 1028307.3.1435.peg, g.55.peg.4283, 1028307.3.peg.1512, 1028307.3.peg.1661, 1028307.3.peg.2128, 1028307.3.3045.peg, g.55.peg.3718, g.55.peg.2631, g.55.peg.3688, 1028307.3.4320_16.peg